A KEGG organism pathway
Organism: Calothrix sp. NIES-3974 (Prokaryotes > Bacteria > Cyanobacteriota > Calothrix)
Genes are placed on KEGG's reference pathway by orthology. The organism may not use every step.

Reactions
  beta-Alanine <=> 3-Oxopropanoate. beta-Alanine + 2-Oxoglutarate <=> 3-Oxopropanoate + L-Glutamate (R00908, EC 2.6.1.19). Catalysed by 4-aminobutyrate aminotransferase: NIES3974_24600.
  beta-Alanine => Pantothenate. ATP + (R)-Pantoate + beta-Alanine <=> AMP + Diphosphate + Pantothenate (R02473, EC 6.3.2.1). Catalysed by pantoate ligase / CMP/dCMP kinase: panC (NIES3974_27170).
  L-Aspartate => beta-Alanine. L-Aspartate <=> beta-Alanine + CO2 (R00489, EC 4.1.1.11). Catalysed by aspartate 1-decarboxylase: NIES3974_28040.
  3-Aminopropanal => beta-Alanine. 3-Aminopropanal + NAD+ + H2O <=> beta-Alanine + NADH + H+ (R00904, EC 1.2.1.3). Catalysed by aldehyde dehydrogenase (NAD+): NIES3974_48330.
  4-Aminobutyraldehyde => 4-Aminobutanoate. 4-Aminobutyraldehyde + NAD+ + H2O <=> 4-Aminobutanoate + NADH + H+ (R02549, EC 1.2.1.3). Catalysed by aldehyde dehydrogenase (NAD+): NIES3974_48330.

Name of this pathway: beta-Alanine metabolism - Calothrix sp. NIES-3974
KEGG pathway cals00410
Class: Metabolism > Metabolism of other amino acids
